Exchange/demand reaction in an organism or community that the file does not name
Subsystem of MegaModel for ASV04297;seqs=595;samples=13 from 2 members (ModelSEED/MicrobiomeNotebooks), a genome-scale metabolic model of an organism or community that the file does not name. It holds 124 reactions and 112 genes.
The model file names no subsystems; reactions are grouped by the subsystem or pathway that their identifiers have in BiGG, VMH, KEGG or MetaCyc, so a group may be only a fragment of its pathway.

reaction | equation | compartment | EC | gene rule | PMID
DM_atp_c_: Demand for ATP, Cytosolic | ATP + H2O -> ADP + H+ + phosphate | cytosol | - | - | -
dreplication: DNA replication | -> DNA replication | cytosol | - | FC14_RS04275 and FC14_RS00235 and FC14_RS07850 and unknown gene and (FC14_RS04185 or FC14_RS07185) and FC14_RS01725 and FC14_RS03595 and FC14_RS08990 and FC14_RS07095 and FC14_RS02505 and FC14_RS00255 and unknown gene and FC14_RS00230 and FC14_RS02510 and (FC14_RS02820 or FC14_RS08305) and FC14_RS04210 and FC14_RS00250 and FC14_RS04280 and FC14_RS07020 and FC14_RS07820 and FC14_RS01770 and FC14_RS00220 and FC14_RS01765 | -
pbiosynthesis: Protein biosynthesis | -> Protein biosynthesis | cytosol | - | FC14_RS03920 and FC14_RS06495 and FC14_RS01375 and FC14_RS07135 and FC14_RS00965 and FC14_RS05495 and FC14_RS06510 and FC14_RS07960 and FC14_RS06590 and FC14_RS09555 and FC14_RS01400 and (FC14_RS10385 or FC14_RS05330) and FC14_RS06485 and FC14_RS10120 and FC14_RS00990 and FC14_RS03605 and FC14_RS06445 and FC14_RS07530 and FC14_RS10345 and FC14_RS06585 and FC14_RS03705 and FC14_RS06405 and FC14_RS06455 and FC14_RS02485 and FC14_RS06425 and FC14_RS07060 and FC14_RS09690 and FC14_RS02800 and FC14_RS06440 and FC14_RS08430 and FC14_RS06450 and FC14_RS03695 and FC14_RS01395 and FC14_RS06470 and FC14_RS09695 and FC14_RS08860 and FC14_RS06475 and FC14_RS00215 and FC14_RS06505 and FC14_RS06400 and FC14_RS04200 and FC14_RS00225 and (FC14_RS07555 or FC14_RS10395) and FC14_RS02805 and FC14_RS03030 and FC14_RS06545 and FC14_RS10325 and FC14_RS06560 and FC14_RS04370 and FC14_RS05880 and FC14_RS04205 and FC14_RS06540 and FC14_RS05670 and FC14_RS06430 and FC14_RS09525 and FC14_RS03455 and FC14_RS09160 and FC14_RS03600 and FC14_RS02815 and FC14_RS02490 and FC14_RS06435 and FC14_RS06480 and FC14_RS07535 and FC14_RS06550 and FC14_RS06460 and FC14_RS06490 and FC14_RS06500 and FC14_RS05640 and FC14_RS06465 and FC14_RS03180 and FC14_RS09155 and FC14_RS06515 and FC14_RS07115 and FC14_RS07025 and FC14_RS06420 and FC14_RS02495 and unknown gene | -
rtranscription: RNA transcription | -> RNA transcription | cytosol | - | FC14_RS07195 and FC14_RS04215 and unknown gene and FC14_RS01670 and FC14_RS06385 and FC14_RS03130 and FC14_RS00260 and FC14_RS06390 and FC14_RS07090 and FC14_RS06555 and unknown gene and FC14_RS07130 and FC14_RS03125 | -
Boundary reactions, cytosol, leaves the system: 4-Hydroxy-benzyl alcohol; 5-deoxyribose; Hydroquinone; L-homocysteine.
Boundary reactions, cytosol, both ways: 4,5-dihydroxy-2,3-pentanedione; Produced biomass; Peptidoglycan polymer (n-1 subunits).
Boundary reactions, extracellular space, both ways: 1,2-Diacyl-sn-glycerol (dioctadecanoyl, n-C18:0); meso-2,6-Diaminoheptanedioate; 4-hydroxybenzoate; Acetate; Acetaldehyde; N-acetyl-D-glucosamine; 2-Oxoglutarate; D-alanine; L-alanyl-L-aspartate; L-alanyl-L-glutamine; L-alanyl-L-glutamate; L-alanylglycine; L-alanyl-L-histidine; L-alanyl-L-leucine; L-alanyl-L-threonine; L-arabinose; Arbutin; L-arginine; Arsenobetaine; Biotin; calcium(2+); Cadmium; cellobiose; L-cysteinylglycine; Chloride; Carbon dioxide; Co2+; crotonobetaine; Cu2+; Dextrin; Ethanol; Fe2+; Fe3+; Folate; Formate; D-Fructose; galactitol; D-Glucosamine; gamma-butyrobetaine; D-glucose; L-glutamine; L-glutamate; Glycine; Glycyl-L-asparagine; Glycyl-L-aspartate; glycine betaine; Glycerol; Gly-Cys; Glycyl-L-glutamine; Glycyl-L-glutamate; Glycylleucine; Glycyl-L-methionine; Glycylphenylalanine; Glycylproline; Glycyl-L-tyrosine; proton; Water; Hg2+; Hypoxanthine; L-isoleucine; potassium; D-lactate; L-lactate; L-leucine; L-lysine; L-malate; Maltose; Maltohexaose; maltotriose; D-Mannose; Melibiose; D-Methionine; L-methionine; L-methionyl-L-alanine; L-methionine-R-sulfoxide; L-Methionine Sulfoxide; magnesium; Mn2+; D-Mannitol; Menaquinone 7; Sodium; Nicotinate; Ammonium; NMN; O2; Lead; L-phenylalanine; Protoheme; hydrogenphosphate; (R)-Pantothenate; L-proline; Putrescine; Raffinose; Riboflavin; Salicin; D-glucitol; D-serine; L-serine; Siroheme; sulfate; Spermidine; Succinate; Sucrose; Thiamin; Trehalose; L-tryptophan; L-tyrosine; uracil; L-valine; Xanthine; Zinc; Diacetyl; mannotriose (beta-1,4).